# Cardiolipin Biosynthesis CL(12:0/12:0(3-OH)/12:0/12:0(3-OH)) (SMP0676780)

Organism: Shewanella denitrificans (strain OS217 / ATCC BAA-1090 / DSM 15013)
Category: Metabolite Pathway / Metabolic
Propagated by homology from SMP0631241

## Description
Phospholipids are membrane components in E. coli. The major phospholipids of E. coli are phosphatidylethanolamine, phosphatidylglycerol, and cardiolipin. All phospholipids contain sn-glycerol-3-phosphate esterified with fatty acids at the sn-1 and sn-2 positions. The reaction starts from a glycerone phosphate (dihydroxyacetone phosphate) produced in glycolysis. The glycerone phosphate is transformed into an sn-glycerol 3-phosphate (glycerol 3 phosphate) by NADPH-driven glycerol-3-phosphate dehydrogenase. sn-Glycerol 3-phosphate is transformed to a 1-acyl-sn-glycerol 3-phosphate (lysophosphatidic acid). This can be achieved by an sn-glycerol-3-phosphate acyltransferase that interacts either with a long-chain acyl-CoA or with an acyl-[acp]. The 1-acyl-sn-glycerol 3-phosphate is transformed into a 1,2-diacyl-sn-glycerol 3-phosphate (phosphatidic acid) through a 1-acylglycerol-3-phosphate O-acyltransferase. This compound is then converted into a CPD-diacylglycerol through a CTP phosphatidate cytididyltransferase. CPD-diacylglycerol can be transformed either into an L-1-phosphatidylserine or an L-1-phosphatidylglycerol-phosphate through a phosphatidylserine synthase or a phosphatidylglycerophosphate synthase, respectively. The L-1-phosphatidylserine transforms into L-1-phosphatidylethanolamine through a phosphatidylserine decarboxylase. On the other hand, L-1-phosphatidylglycerol-phosphate gets transformed into an L-1-phosphatidyl-glycerol through a phosphatidylglycerophosphatase. These 2 products combine to produce a cardiolipin and an ethanolamine. The L-1 phosphatidyl-glycerol can also interact with cardiolipin synthase resulting in a glycerol and a cardiolipin.